De Novo Triacylglycerol Biosynthesis TG(24:1(15Z)/22:0/18:3(6Z,9Z,12Z)) (SMP0137178)

Organism: Mus musculus
Category: Metabolite Pathway / Metabolic

Metabolites
Coenzyme A; DG(24:1(15Z)/22:0/0:0); Dihydroxyacetone phosphate; Docosanoyl-CoA; Glycerol 3-phosphate; Hydrogen Ion; LysoPA(24:1(15Z)/0:0); NAD; NADH; Nervonoyl-CoA; PA(24:1(15Z)/22:0); Phosphate; TG(24:1(15Z)/22:0/18:3(6Z,9Z,12Z)); Water; γ-Linolenoyl-CoA

Description
A triglyceride (TG, triacylglycerol, TAG, or triacylglyceride) is an ester derived from glycerol and three fatty acids. Triglycerides are the main constituents of body fat in humans and other animals, as well as vegetable fat. They are also present in the blood to enable the bidirectional transference of adipose fat and blood glucose from the liver, and are a major component of human skin oils. (Wikipedia) De novo biosynthesis of triglycerides is also known as the phosphatidic acid pathway, and it is mainly associated with the liver and adipose tissue. All membrane-localized enzymes are coloured dark green in the image. First, dihydroxyacetone phosphate (or glycerone phosphate) from glycolysis is used by the cytosolic enzyme glycerol-3-phosphate dehydrogenase [NAD(+)] to synthesize sn-glycerol 3-phosphate. Second, the mitochondrial outer membrane enzyme glycerol-3-phosphate acyltransferase esterifies an acyl-group to the sn-1 position of sn-glycerol 3-phosphate to form 1-acyl-sn-glycerol 3-phosphate (lysophosphatidic acid or LPA). The next three steps are localized to the endoplasmic reticulum membrane. The enzyme 1-acyl-sn-glycerol-3-phosphate acyltransferase converts LPA into phosphatidic acid (1,2-diacyl-sn-glycerol 3-phosphate) by esterifying an acyl-group to the sn-2 position of the glycerol backbone. Next, magnesium-dependent phosphatidate phosphatase catalyzes the conversion of phosphatidic acid into diacylglycerol. Last, the enzyme diacylglycerol O-acyltransferase synthesizes triacylglycerol from diacylglycerol and a fatty acyl-CoA.

References
PMID 3027100, PMID 3755721, PMID 3015943, PMID 1721057, PMID 16682971, PMID 16141072, PMID 9299423, PMID 14656967, PMID 15367102, PMID 11792863, PMID 11138012, PMID 9789033